# Cardiolipin Biosynthesis CL(i-12:0/i-18:0/i-14:0/18:2(9Z,11Z)) (SMP0053145, PW054053)

Organism: Homo sapiens
Category: Disease

## Reactions and transport
1. NADH + Dihydroxyacetone phosphate + Hydrogen Ion => NAD + Glycerol 3-phosphate; catalysed by Glycerol-3-phosphate dehydrogenase [NAD(+)], cytoplasmic (GPD1)
2. Isododecanoyl-CoA + Glycerol 3-phosphate => Coenzyme A + LPA(i-12:0/0:0); catalysed by Glycerol-3-phosphate acyltransferase 1, mitochondrial (GPAM)
3. LPA(i-12:0/0:0) + Isooctadecanoyl-CoA => Coenzyme A + PA(i-12:0/i-18:0); catalysed by 1-acyl-sn-glycerol-3-phosphate acyltransferase epsilon (AGPAT5)
4. Cytidine triphosphate + PA(i-12:0/i-18:0) => CDP-DG(i-12:0/i-18:0) + Pyrophosphate; catalysed by Phosphatidate cytidylyltransferase 2 (CDS2); EC 2.7.7.41
5. CDP-DG(i-12:0/i-18:0) + Glycerol 3-phosphate => Cytidine monophosphate + PGP(i-12:0/i-18:0); catalysed by CDP-diacylglycerol--glycerol-3-phosphate 3-phosphatidyltransferase, mitochondrial (PGS1); EC 2.7.8.5
6. Water + PGP(i-12:0/i-18:0) => PG(i-12:0/i-18:0) + Phosphate; catalysed by Phosphatidylglycerophosphatase and protein-tyrosine phosphatase 1 (PTPMT1)
7. CDP-DG(i-14:0/18:2(9Z,11Z)) + PG(i-12:0/i-18:0) => Cytidine monophosphate + CL(i-12:0/i-18:0/i-14:0/18:2(9Z,11Z)); catalysed by Cardiolipin synthase (CRLS1)

## Linked pathways
Glycolysis via Dihydroxyacetone phosphate

## Proteins
Phosphatidate cytidylyltransferase 2 (CDS2, O95674); Cardiolipin synthase (CRLS1, Q9UJA2); CDP-diacylglycerol--glycerol-3-phosphate 3-phosphatidyltransferase, mitochondrial (PGS1, Q32NB8); Glycerol-3-phosphate acyltransferase 1, mitochondrial (GPAM, Q9HCL2); Glycerol-3-phosphate dehydrogenase [NAD(+)], cytoplasmic (GPD1, P21695); Phosphatidylglycerophosphatase and protein-tyrosine phosphatase 1 (PTPMT1, Q8WUK0); 1-acyl-sn-glycerol-3-phosphate acyltransferase epsilon (AGPAT5, Q9NUQ2)

## Metabolites
CDP-DG(i-12:0/i-18:0); CDP-DG(i-14:0/18:2(9Z,11Z)); CL(i-12:0/i-18:0/i-14:0/18:2(9Z,11Z)); Coenzyme A; Cytidine monophosphate; Cytidine triphosphate; Dihydroxyacetone phosphate; Glycerol 3-phosphate; Hydrogen Ion; Isododecanoyl-CoA; Isooctadecanoyl-CoA; LPA(i-12:0/0:0); NAD; NADH; PA(i-12:0/i-18:0); PG(i-12:0/i-18:0); PGP(i-12:0/i-18:0); Phosphate; Pyrophosphate; Water

## Summary
Cardiolipin (CL) is an important component of the inner mitochondrial membrane where it constitutes about 20% of the total lipid composition. It is essential for the optimal function of numerous enzymes that are involved in mitochondrial energy metabolism. (Wikipedia) Cardiolipin biosynthesis occurs mainly in the mitochondria, but there also exists an alternative synthesis route for CDP-diacylglycerol that takes place in the endoplasmic reticulum. This second route may supplement this pathway. All membrane-localized enzymes are coloured dark green in the image. First, dihydroxyacetone phosphate (or glycerone phosphate) from glycolysis is used by the cytosolic enzyme glycerol-3-phosphate dehydrogenase [NAD(+)] to synthesize sn-glycerol 3-phosphate. Second, the mitochondrial outer membrane enzyme glycerol-3-phosphate acyltransferase esterifies an acyl-group to the sn-1 position of sn-glycerol 3-phosphate to form 1-acyl-sn-glycerol 3-phosphate (lysophosphatidic acid or LPA). Third, the enzyme 1-acyl-sn-glycerol-3-phosphate acyltransferase converts LPA into phosphatidic acid (PA or 1,2-diacyl-sn-glycerol 3-phosphate) by esterifying an acyl-group to the sn-2 position of the glycerol backbone. PA is then transferred to the inner mitochondrial membrane to continue cardiolipin synthesis. Fourth, magnesium-dependent phosphatidate cytidylyltransferase catalyzes the conversion of PA into CDP-diacylglycerol. Fifth, CDP-diacylglycerol--glycerol-3-phosphate 3-phosphatidyltransferase synthesizes phosphatidylglycerophosphate (PGP). Sixth, phosphatidylglycerophosphatase and protein-tyrosine phosphatase dephosphorylates PGP to form phosphatidylglycerol (PG). Last, cardiolipin synthase catalyzes the synthesis of cardiolipin by transferring a phosphatidyl group from a second CDP-diacylglycerol to PG. It requires a divalent metal cation cofactor. Newly synthesized cardiolipins undergo remodeling, a process carried out by the enzyme tafazzin. A mutated tafazzin gene disrupts this post-synthetic remodeling and causes Barth syndrome (BTHS), an X-linked human disease (PMID: 16973164). BTHS patients seem to lack acyl specificity and consequently, many potential cardiolipin species can exist (PMID: 16226238).

## References
PMID 16678169, PMID 21173190, PMID 22409430, PMID 18238778, PMID 16460752, PMID 24549054, PMID 7772607, PMID 14702039, PMID 17974005